A KEGG organism pathway
Organism: Streptomyces malaysiensis subsp. malaysiensis CGMCC0516 (Prokaryotes > Bacteria > Actinomycetota > Streptomyces)
Projected from a reference pathway through KEGG orthologs, so not all of it need apply to this organism.
Only part of this genome's gene assignments is listed here.

[Genes]
  BV401_20785: chaperonin GroL [K04077; EC 5.6.1.7]
  BV401_26465: chaperonin GroL [K04077; EC 5.6.1.7]
  BV401_04755: molecular chaperone HtpG [K04079]

This pathway is Integrated stress response (ISR) signaling pathway - Streptomyces malaysiensis subsp. malaysiensis CGMCC0516.
KEGG pathway sauo04156
Class: Cellular Processes > Cell growth and death
